One subsystem of Path2Models BMID000000142681, a genome-scale metabolic model of Escherichia coli (strain ATCC 33849 / DSM 4235 / NCIB 12045 / K12 / DH1): 14 reactions and 21 genes.
The model assigns no subsystems; reactions are grouped by the KEGG pathway of their KEGG reaction, so a group may be only a fragment of its pathway. Arrows are two-way because the pipeline did not curate directions.

- H(+) + 3-phospho-D-glycerate + ADP <=> D-glycerate + ATP in the intracellular. ATP:(R)-glycerate 3-phosphotransferase (EC 2.7.1.31), encoded by ECDH1ME8569_0498 or ECDH1ME8569_3015 or MetaCyc_GJMW_592_MONOMER or MetaCyc_GJMW_3166_MONOMER.
- H(+) + ADP + glycerone phosphate <=> ATP + glycerone in the intracellular. ATP:glycerone phosphotransferase (EC 2.7.1.29), encoded by ECDH1ME8569_1138 or ECDH1ME8569_1139 or MetaCyc_GJMW_2497_MONOMER.
- H(+) + NADH(2-) + glycerone <=> NAD(+) + alditol in the intracellular. glycerol:NAD+ 2-oxidoreductase (EC 1.1.1.1, 1.1.1.14, 1.1.1.287, 1.1.1.6, 1.1.99.22), encoded by ECDH1ME8569_3814.
- H(+) + sn-glycerol 3-phosphate(2-) + ADP <=> ATP + alditol in the intracellular. ATP:glycerol 3-phosphotransferase (EC 2.7.1.30), encoded by ECDH1ME8569_3795 or MetaCyc_GJMW_4157_MONOMER.
- H(+) + glycerone + NADPH <=> NADP(+) + alditol in the intracellular. glycerol:NADP+ 2-oxidoreductase (glycerone-forming) (EC 1.1.1.-, 1.1.1.156), encoded by ECDH1ME8569_3814.
- H2O + sn-glycerol 3-phosphate(2-) <=> alditol + phosphate in the intracellular. sn-glycerol-3-phosphate phosphohydrolase (EC 3.1.3.21), encoded by ECDH1ME8569_3795.
- H2O + a monoacylglycerol <=> H(+) + fatty acid anion + alditol in the intracellular. 1-acylglycerol acylhydrolase (EC 3.1.1.23, 3.1.1.79), no gene assigned.
- H2O + a triacylglycerol <=> H(+) + 1,2-diacyl-sn-glycerol + fatty acid anion in the intracellular. triacylglycerol acylhydrolase (EC 3.1.1.3, 3.1.1.34, 3.1.1.79), encoded by MetaCyc_GJMW_1742_MONOMER.
- Diglucosyl-diacylglycerol + sn-glycerol 3-phosphate(2-) <=> Glycerophosphoglycoglycerolipid + 1,2-diacyl-sn-glycerol in the intracellular. Phosphatidylglycerol:membrane-derived-oligosaccharide-D-glucose glycerophosphotransferase (EC 2.7.8.20), encoded by ECDH1ME8569_4216.
- H(+) + a 1,2-diacylglycerol-3-phosphate + ADP <=> ATP + 1,2-diacyl-sn-glycerol in the intracellular. ATP:1,2-diacylglycerol 3-phosphotransferase (EC 2.7.1.107), encoded by ECDH1ME8569_3899 or MetaCyc_GJMW_4037_MONOMER.
- 1,2-diacyl-sn-glycerol + phosphate <=> a 1,2-diacylglycerol-3-phosphate + H2O in the intracellular. 1,2-diacyl-sn-glycerol 3-phosphate phosphohydrolase (EC 3.1.3.4, 3.1.3.81), encoded by ECDH1ME8569_3899.
- a 1,2-diacylglycerol-3-phosphate + CoA <=> 1-acyl-sn-glycerol 3-phosphate + acyl-CoA in the intracellular. acyl-CoA:1-acyl-sn-glycerol-3-phosphate 2-O-acyltransferase (EC 2.3.1.51), encoded by ECDH1ME8569_2914 or MetaCyc_GJMW_695_MONOMER.
- CoA + 1-acyl-sn-glycerol 3-phosphate <=> acyl-CoA + sn-glycerol 3-phosphate(2-) in the intracellular. acyl-CoA:sn-glycerol-3-phosphate 1-O-acyltransferase (EC 2.3.1.15), encoded by ECDH1ME8569_1025 or ECDH1ME8569_2956 or ECDH1ME8569_3898 or MetaCyc_GJMW_4038_MONOMER.
- 3-[alpha-D-galactosyl-(1->6)-beta-D-galactosyl]-1,2-diacyl-sn-glycerol + H2O <=> D-galactopyranose + 1,2-diacyl-3-beta-D-galactosyl-sn-glycerol in the intracellular. Digalactosyl-diacylglycerol galactohydrolase (EC 3.2.1.22), encoded by ECDH1ME8569_3978.

Genes: ECDH1ME8569_0498, ECDH1ME8569_3015, MetaCyc_GJMW_592_MONOMER, MetaCyc_GJMW_3166_MONOMER, ECDH1ME8569_2914, MetaCyc_GJMW_695_MONOMER, ECDH1ME8569_1025, ECDH1ME8569_2956, ECDH1ME8569_3898, MetaCyc_GJMW_4038_MONOMER, ECDH1ME8569_1138, ECDH1ME8569_1139, MetaCyc_GJMW_2497_MONOMER, ECDH1ME8569_3795, MetaCyc_GJMW_4157_MONOMER, ECDH1ME8569_3814, ECDH1ME8569_3978, ECDH1ME8569_4216, ECDH1ME8569_3899, MetaCyc_GJMW_4037_MONOMER, MetaCyc_GJMW_1742_MONOMER

Subsystem: Glycerolipid metabolism